Methane metabolism in an organism or community that the file does not name
Subsystem of S92_minglc_871_04-11-2021 (andreas-wagner-uzh/community-assembly-2022), a genome-scale metabolic model of an organism or community that the file does not name. It holds 7 reactions.
The model file names no subsystems; reactions are grouped by the subsystem or pathway that their identifiers have in BiGG, VMH, KEGG or MetaCyc, so a group may be only a fragment of its pathway.

1. rxn03644 (R05339)
   D-arabino-6-Phospho-hex-3-ulose <=> D-fructose-6-phosphate  (cytosol)

2. Methane,NADH:oxygen oxidoreductase (hydroxylating) (R01142)
   NADH + O2 + H+ + Methane => H2O + NAD + meoh  (cytosol)

3. methanol:NAD+ oxidoreductase (R00605)
   NAD + meoh <=> NADH + Formaldehyde + H+  (cytosol)

4. S-(hydroxymethyl)glutathione synthase (R06982)
   GSH + Formaldehyde <=> hmgth  (cytosol)

5. D-Xylulose-5-phosphate:formaldehyde glycolaldehydetransferase (R01440)
   Formaldehyde + D-Xylulose5-phosphate => Glyceraldehyde3-phosphate + dha  (cytosol)

6. D-Fructose-1,6-bisphosphate D-glyceraldehyde-3-phosphate-lyase (R01068)
   Glycerone-phosphate + Glyceraldehyde3-phosphate => D-fructose-1,6-bisphosphate  (cytosol)

7. Formate:NADP+ oxidoreductase (R00134)
   NADPH + CO2 + H+ => NADP + for  (cytosol)